One subsystem of SRR9219851.asm1 (Gibbons-Lab/2021_microbiome_course_data), a genome-scale metabolic model of an organism or community that the file does not name: 7 reactions and 10 genes.
The model file names no subsystems; reactions are grouped by the subsystem or pathway that their identifiers have in BiGG, VMH, KEGG or MetaCyc, so a group may be only a fragment of its pathway.

1. Acyl-CoA dehydrogenase (butanoyl-CoA), EC 1.3.1.44, 1.3.1.9, 1.3.99.2
   Crotonoyl-CoA + H+ + NADH → Butanoyl-CoA + NAD+  (cytosol)
   Genes: k141_290_25
   KEGG R01171; MetaNetX MNXR95305

2. Acyl-CoA dehydrogenase (hexanoyl-CoA), EC 1.3.1.44
   H+ + Trans-Hex-2-enoyl-CoA + NADH ⇌ Hexanoyl-CoA (n-C6:0CoA) + NAD+  (cytosol)
   Genes: k141_271_12 or k141_290_25
   MetaNetX MNXR95308

3. Acyl-CoA dehydrogenase (octanoyl-CoA), EC 1.3.99.3
   NAD+ + Octanoyl-CoA (n-C8:0CoA) ⇌ H+ + NADH + Trans-Oct-2-enoyl-CoA  (cytosol)
   Genes: k141_271_12 or k141_290_25
   MetaNetX MNXR95310

4. Fatty acid  CoA ligase  tetradecanoate
   ATP + CoA + Tetradecanoate (n-C14:0) → AMP + Diphosphate + Tetradecanoyl-CoA (n-C14:0CoA)  (cytosol)
   Genes: k141_15_19 or k141_190_22 or k141_38_60 or k141_55_6 or k141_67_3
   MetaNetX MNXR99145

5. Acyl-CoA dehydrogenase (tetradecanoyl-CoA), EC 1.3.99.3
   NAD+ + Tetradecanoyl-CoA (n-C14:0CoA) ⇌ H+ + NADH + Trans-Tetradec-2-enoyl-CoA  (cytosol)
   Genes: k141_271_12 or k141_290_25
   MetaNetX MNXR95315

6. 3 hydroxyacyl CoA dehydratase  3 hydroxybutanoyl CoA
   (S)-3-Hydroxybutanoyl-CoA ⇌ (R)-3-Hydroxybutyryl-CoA  (cytosol)
   Genes: k141_109_91 or k141_308_5

7. R hydroxy acyl CoA thioesterase  C40
   (R)-3-Hydroxybutyryl-CoA + H2O → (R)-3-Hydroxybutanoate + CoA + H+  (cytosol)
   Genes: k141_157_5

Genes: k141_290_25, k141_271_12, k141_15_19, k141_190_22, k141_38_60, k141_55_6, k141_67_3, k141_109_91, k141_308_5, k141_157_5

Subsystem: Fatty Acid Degradation